iCN718 strain model 470.3354: ALA transport
Organism: Acinetobacter baumannii strain 470.3354
3 reactions and 1 gene.

reaction | equation | compartment | EC | gene rule | PMID
ALAabc: L-alanine transport via ABC system | L-Alanine [extracellular space] + ATP C10H12N5O13P3 [cytosol] + H2O [cytosol] → ADP C10H12N5O10P2 [cytosol] + L-Alanine [cytosol] + H+ [cytosol] + Phosphate [cytosol] | several | - | - | -
ALAt2r: L alanine reversible transport via proton symport | L-Alanine [extracellular space] + H+ [extracellular space] → L-Alanine [cytosol] + H+ [cytosol] | several | - | - | -
ALAt4: Alanine-Sodium symporter | L-Alanine [extracellular space] + Sodium [extracellular space] → L-Alanine [cytosol] + Sodium [cytosol] | several | - | ABAYE0689 | -